One subsystem of L_lactis_310 (DriesClose/Validation-PaRMMoSaHN), a genome-scale metabolic model of an organism or community that the file does not name: 3 reactions and 1 gene.

1. L-Leucine:2-oxoglutarate aminotransferase, EC 2.6.1.42
   2-Oxoglutarate + L-Leucine <=> L-Glutamate + 4MOP  (cytosol)
   Genes: MAHDIM_07335

2. L-Valine:2-oxoglutarate aminotransferase, EC 2.6.1.42
   2-Oxoglutarate + L-Valine <=> L-Glutamate + 3-Methyl-2-oxobutanoate  (cytosol)
   Genes: MAHDIM_07335

3. L-Isoleucine:2-oxoglutarate aminotransferase, EC 2.6.1.42
   2-Oxoglutarate + L-Isoleucine <=> L-Glutamate + 3MOP  (cytosol)
   Genes: MAHDIM_07335

Subsystem: L-leucine degradation IV (Stickland reaction)